Selenocompound metabolism in Hydrogenobacter thermophilus (strain DSM 6534 / IAM 12695 / TK-6)
Subsystem of Path2Models BMID000000141267, a genome-scale metabolic model of Hydrogenobacter thermophilus (strain DSM 6534 / IAM 12695 / TK-6). It holds 7 reactions and 7 genes.
The model assigns no subsystems; reactions are grouped by the KEGG pathway of their KEGG reaction, so a group may be only a fragment of its pathway. Arrows are two-way because the pipeline did not curate directions.

1. Hydrogen selenide:NADP+ oxidoreductase, EC 1.8.1.2, 1.8.1.9
   2 H(+) + 3 H2O + 3 NADP(+) + hydrogen selenide <=> 5 H(+) + selenous acid + 3 NADPH  (intracellular)
   Genes: HTH_0224 or HTH_1846
   KEGG R03596

2. ATP:selenide, water phosphotransferase, EC 2.7.9.3
   H2O + ATP + hydrogen selenide <=> H(+) + selenophosphate + AMP + phosphate  (intracellular)
   Genes: HTH_1378
   KEGG R03595

3. selenophosphate:L-seryl-tRNASec selenium transferase, EC 2.9.1.1
   H(+) + phosphate + L-selenocysteinyl-tRNA(Sec) <=> selenophosphate + L-seryl-tRNA(Sec)  (intracellular)
   Genes: HTH_1288
   KEGG R08219

4. ATP:selenate adenylyltransferase, EC 2.7.7.4
   2 H(+) + selenic acid + ATP <=> 2 H(+) + diphosphate(3-) + adenosine 5'-phosphoselenate  (intracellular)
   Genes: HTH_0447
   KEGG R04929

5. Selenomethionine:tRNAMet ligase (AMP-forming), EC 6.1.1.10
   diphosphate(3-) + AMP + Sem-tRNA(Met) <=> L-selenomethionine + ATP + tRNA(Met)  (intracellular)
   Genes: HTH_0747
   KEGG R04773

6. 5-methyltetrahydropteroyltri-L-glutamate:L-selenohomocysteine Se-methyltransferase, EC 2.1.1.13, 2.1.1.14
   5 H(+) + L-selenomethionine + tetrahydropteroyltri-L-glutamate(4-) <=> 5 H(+) + selenohomocysteine + 5-methyltetrahydropteroyltri-L-glutamate(4-)  (intracellular)
   Genes: HTH_1081
   KEGG R09365

7. methaneselenol:NADP+ oxidoreductase, EC 1.8.1.9
   2 H2O + 2 NADP(+) + methylselenol <=> 2 H(+) + Methylselenic acid + 2 NADPH  (intracellular)
   Genes: HTH_0224 or HTH_1846
   KEGG R09372

Genes: HTH_0224, HTH_1846, HTH_1378, HTH_0747, HTH_0447, HTH_1288, HTH_1081